One subsystem of Generated by homology with MetaCyc database (JunGeng/Microbiota-D3), a genome-scale metabolic model of an organism or community that the file does not name: 3 reactions and 2 genes.

reaction | equation | compartment | EC | gene rule | PMID
UDP-2-acetamido-2,6-dideoxy-beta-L-talose 2-epimerase | UDP-N-acetyl-beta-L-pneumosamine => UDP-N-acetyl-beta-L-fucosamine | system | 5.1.3.28 | WP_008116107.1 | 12464616
UDP-2-acetamido-2,6-dideoxy-beta-L-talose dehydrogenase | UDP-N-acetyl-beta-L-pneumosamine + NAD(P)+ <=> UDP-2-acetamido-2,6-dideoxy-beta-L-lyxo-4-hexulose + NADH-P-OR-NOP + H+ | system | - | WP_008116106.1 | 12464616
UDP-2-acetamido-2,6-dideoxy-beta-L-arabino-hex-4-ulose 3-epimerase | UDP-2-acetamido-2,6-dideoxy-beta-L-arabino-hex-4-ulose => UDP-2-acetamido-2,6-dideoxy-beta-L-lyxo-4-hexulose | system | - | WP_008116106.1 | 12464616

Genes: WP_008116107.1, WP_008116106.1

Subsystem: UDP-N-acetyl-beta-L-fucosamine biosynthesis